One subsystem of EMBL GEMs Dorea formicigenerans ATCC 27755, a genome-scale metabolic model of Dorea formicigenerans ATCC 27755: 95 reactions and 72 genes.
The model file names no subsystems; reactions are grouped by the subsystem or pathway that their identifiers have in BiGG, VMH, KEGG or MetaCyc, so a group may be only a fragment of its pathway.

1. 4-amino-2-methyl-5-phosphomethylpyrimidine synthetase
   5-amino-1-(5-phospho-D-ribosyl)imidazole + H2O + NAD+ => 4-Amino-2-methyl-5-phosphomethylpyrimidine + 2 Formate + 3 H+ + NADH  (cytosol)
   Genes: thiC [WP_005336130_1]

2. Phosphomethylpyrimidine kinase, EC 2.7.4.7
   4-Amino-2-methyl-5-phosphomethylpyrimidine + ATP => 2-Methyl-4-amino-5-hydroxymethylpyrimidine diphosphate + ADP  (cytosol)
   Genes: thiD [WP_005333737_1]

3. Thiamine-phosphate diphosphorylase, EC 2.5.1.3
   2-Methyl-4-amino-5-hydroxymethylpyrimidine diphosphate + 4-Methyl-5-(2-phosphoethyl)-thiazole + H+ => Diphosphate + Thiamin monophosphate  (cytosol)
   Genes: thiE [WP_005333734_1] or WP_005335736.1

4. Thiamine-phosphate kinase, EC 2.7.4.16
   ATP + Thiamin monophosphate => ADP + Thiamine diphosphate  (cytosol)

5. L-aspartate oxidase, EC 1.4.3.16
   L-Aspartate + O2 => H+ + Hydrogen peroxide + Iminoaspartate  (cytosol)

6. Quinolinate synthase, EC 2.5.1.72
   Dihydroxyacetone phosphate + Iminoaspartate => 2 H2O + Phosphate + Quinolinate  (cytosol)
   Genes: nadA [WP_040015442_1]

7. Nicotinate-nucleotide diphosphorylase (carboxylating), EC 2.4.2.19
   2 H+ + 5-Phospho-alpha-D-ribose 1-diphosphate + Quinolinate => CO2 + Nicotinate D-ribonucleotide + Diphosphate  (cytosol)
   Genes: nadC [WP_005332663_1]

8. Biotin synthase, EC 2.8.1.6
   Dethiobiotin + 2 Sulfur <=> Biotin + Hydrogen sulfide  (cytosol)
   Genes: hydE [WP_005330405_1] or bioB [WP_005335570_1]

9. Cyclic pyranopterin monophosphate synthase, EC 4.1.99.18
   GTP + H2O => Cyclic pyranopterin monophosphate + Diphosphate  (cytosol)
   Genes: moaC [WP_005331819_1] and moaA [WP_040015368_1]

10. Molybdopterin synthase
   Cyclic pyranopterin monophosphate + Cu2+ + 2 MoaD Protein with thiocarboxylate => 5 H+ + 2 MoaD Protein with carboxylate + Molybdopterin  (cytosol)

11. Molybdopterin synthase sulfurylase
   ATP + H+ + MoaD Protein with carboxylate => MoaD Protein with bound AMP + Diphosphate  (cytosol)

12. MoaD sulfuration (nadh, assumed)
   IscS with bound sulfur + MoaD Protein with bound AMP + NADH => AMP + IscS sulfur acceptor protein + MoaD Protein with thiocarboxylate + NAD+  (cytosol)

13. ISC Cysteine desulfuration
   L-Cysteine + IscS sulfur acceptor protein => L-Alanine + IscS with bound sulfur  (cytosol)
   Genes: NQ560_RS05905 [WP_005331690_1] or nifS [WP_005332535_1]

14. Alanine transaminase
   L-Alanine + Pyridoxal 5'-phosphate => Pyridoxamine 5'-phosphate + Pyruvate  (cytosol)
   Genes: glyA [WP_005331643_1]

15. Hypothetical enyme, EC 3.1.3.74
   H2O + Pyridoxamine 5'-phosphate => Phosphate + Pyridoxamine  (cytosol)
   Genes: NQ560_RS08300 [WP_005330337_1]

16. Pyridoxamine kinase, EC 2.7.1.35
   ATP + Pyridoxamine => ADP + H+ + Pyridoxamine 5'-phosphate  (cytosol)
   Genes: NQ560_RS11745 [WP_005334612_1]

17. 1-deoxy-D-xylulose 5-phosphate synthase, EC 2.2.1.7
   Glyceraldehyde 3-phosphate + H+ + Pyruvate => CO2 + 1-deoxy-D-xylulose 5-phosphate  (cytosol)
   Genes: dxs [WP_005330245_1] or NQ560_RS13435 [WP_005333222_1]

18. 1-deoxy-D-xylulose reductoisomerase, EC 1.1.1.267
   1-deoxy-D-xylulose 5-phosphate + H+ + NADPH => 2-C-methyl-D-erythritol 4-phosphate + NADP+  (cytosol)
   Genes: NQ560_RS09270 [WP_005331296_1]

19. 2-C-methyl-D-erythritol 4-phosphate cytidylyltransferase, EC 2.7.7.60
   2-C-methyl-D-erythritol 4-phosphate + CTP + H+ => 4-(cytidine 5'-diphospho)-2-C-methyl-D-erythritol + Diphosphate  (cytosol)
   Genes: ispD [WP_005332130_1]

20. 4-(cytidine 5'-diphospho)-2-C-methyl-D-erythritol kinase, EC 2.7.1.148
   4-(cytidine 5'-diphospho)-2-C-methyl-D-erythritol + ATP => 2-phospho-4-(cytidine 5'-diphospho)-2-C-methyl-D-erythritol + ADP + H+  (cytosol)
   Genes: ispE [WP_005333263_1]

21. 2-C-methyl-D-erythritol 2,4-cyclodiphosphate synthase, EC 4.6.1.12
   2-phospho-4-(cytidine 5'-diphospho)-2-C-methyl-D-erythritol => 2-C-methyl-D-erythritol 2,4-cyclodiphosphate + CMP  (cytosol)
   Genes: ispF [WP_040015325_1]

22. 2C-methyl-D-erythritol 2,4 cyclodiphosphate dehydratase
   2-C-methyl-D-erythritol 2,4-cyclodiphosphate + NADH => 1-hydroxy-2-methyl-2-(E)-butenyl 4-diphosphate + H2O + NAD+  (cytosol)
   Genes: ispG [WP_005334370_1]

23. 1-hydroxy-2-methyl-2-(E)-butenyl 4-diphosphate reductase (dmpp), EC 1.17.1.2
   H+ + 1-hydroxy-2-methyl-2-(E)-butenyl 4-diphosphate + NADH => Dimethylallyl diphosphate + H2O + NAD+  (cytosol)
   Genes: rpsA [WP_005332898_1] or ispH [WP_040015458_1]

24. Dimethylallyltranstransferase, EC 2.5.1.1
   Dimethylallyl diphosphate + Isopentenyl diphosphate => Geranyl diphosphate + Diphosphate  (cytosol)
   Genes: NQ560_RS08490 [WP_005330244_1]

25. Geranyltranstransferase, EC 2.5.1.10
   Geranyl diphosphate + Isopentenyl diphosphate => Farnesyl diphosphate + Diphosphate  (cytosol)
   Genes: NQ560_RS08490 [WP_005330244_1]

26. Octaprenyl pyrophosphate synthase, EC 2.5.1.90
   Farnesyl diphosphate + 5 Isopentenyl diphosphate => All-trans-Octaprenyl diphosphate + 5 Diphosphate  (cytosol)

27. 1,4-dihydroxy-2-naphthoate octaprenyltransferase, EC 2.5.1.74
   1,4-Dihydroxy-2-naphthoate + H+ + All-trans-Octaprenyl diphosphate => 2-Demethylmenaquinol 8 + CO2 + Diphosphate  (cytosol)

28. S-adenosylmethione:2-demthylmenaquinole methyltransferase (menaquinone 8), EC 2.1.1.163
   2-Demethylmenaquinol 8 + S-Adenosyl-L-methionine => S-Adenosyl-L-homocysteine + H+ + Menaquinol 8  (cytosol)
   Genes: NQ560_RS05810 [WP_005331720_1]

29. Undecaprenyl diphosphate synthase, EC 2.5.1, 2.5.1.31, 2.5.1.
   Farnesyl diphosphate + 8 Isopentenyl diphosphate => 8 Diphosphate + Undecaprenyl diphosphate  (cytosol)
   Genes: WP_005331299.1

30. Isopentenyl-diphosphate D-isomerase, EC 5.3.3.2
   Isopentenyl diphosphate <=> Dimethylallyl diphosphate  (cytosol)
   Genes: NQ560_RS04005 [WP_005330537_1] or NQ560_RS07975 [WP_005332616_1]

31. 1-hydroxy-2-methyl-2-(E)-butenyl 4-diphosphate reductase (ipdp), EC 1.17.1.2
   H+ + 1-hydroxy-2-methyl-2-(E)-butenyl 4-diphosphate + NADH => H2O + Isopentenyl diphosphate + NAD+  (cytosol)
   Genes: rpsA [WP_005332898_1] or ispH [WP_040015458_1]

32. Thiazole phosphate synthesis
   ATP + L-Cysteine + 1-deoxy-D-xylulose 5-phosphate + L-Tyrosine => 4-Methyl-5-(2-phosphoethyl)-thiazole + L-Alanine + AMP + CO2 + H+ + H2O + Diphosphate + 4-Hydroxy-benzyl alcohol  (cytosol)
   Genes: NQ560_RS10075 [WP_040015665_1] or (thiI [WP_005331688_1] and NQ560_RS13655 [WP_005333123_1])

33. Molybdopterin adenylyltransferase, EC 2.7.7.75
   ATP + H+ + Molybdopterin => Adenylated molybdopterin + Diphosphate  (cytosol)
   Genes: NQ560_RS08855 [WP_005331133_1]

34. Bis-molybdenum cofactor synthase
   Molybdenum cofactor + Adenylated molybdopterin => AMP + Bis-molybdenum cofactor + Cu2+  (cytosol)
   Genes: NQ560_RS01950 [WP_005332314_1]

35. Bis-molybdopterin guanine dinucleotide synthase (single GDP)
   Bis-molybdenum cofactor + GTP + H+ => Bis-molybdopterin mono-guanine dinucleotide + Diphosphate  (cytosol)
   Genes: mobB [WP_005332312_1]

36. Bis-molybdopterin guanine dinucleotide synthase
   Bis-molybdopterin mono-guanine dinucleotide + GTP + H+ => Bis-molybdopterin guanine dinucleotide + Diphosphate  (cytosol)
   Genes: mobB [WP_005332312_1]

37. Molybdenum cofactor synthase
   2 H+ + Molybdate + Adenylated molybdopterin => AMP + Cu2+ + H2O + Molybdenum cofactor  (cytosol)
   Genes: NQ560_RS01950 [WP_005332314_1]

38. 3,4-Dihydroxy-2-butanone-4-phosphate synthase, EC 4.1.99.12
   D-Ribulose 5-phosphate => 3,4-dihydroxy-2-butanone 4-phosphate + Formate + H+  (cytosol)
   Genes: NQ560_RS04290 [WP_005330652_1]

39. Riboflavin synthase, EC 2.5.1.78
   4-(1-D-Ribitylamino)-5-aminouracil + 3,4-dihydroxy-2-butanone 4-phosphate => 6,7-Dimethyl-8-(1-D-ribityl)lumazine + 2 H2O + Phosphate  (cytosol)
   Genes: ribH [WP_005330655_1] or (ribE [WP_005330649_1] and ribH [WP_005330655_1])

40. Riboflavin synthase, EC 2.5.1.9
   2 6,7-Dimethyl-8-(1-D-ribityl)lumazine => 4-(1-D-Ribitylamino)-5-aminouracil + Riboflavin  (cytosol)
   Genes: ribH [WP_005330655_1] or (ribE [WP_005330649_1] and ribH [WP_005330655_1])

41. Riboflavin kinase, EC 2.7.1.26
   ATP + Riboflavin => ADP + FMN + H+  (cytosol)
   Genes: NQ560_RS08635 [WP_005331042_1] or NQ560_RS12485 [WP_005333610_1]

42. FMN adenylyltransferase, EC 2.7.7.2
   ATP + FMN + H+ => FAD + Diphosphate  (cytosol)
   Genes: NQ560_RS08635 [WP_005331042_1]

43. 2,3-dihydroxybenzoylserine hydrolase
   2,3-dihydroxybenzoylserine + H2O => 2,3-Dihydroxybenzoate + L-Serine  (cytosol)

44. 2,3-dihydroxybenzoate adenylate synthase, EC 2.7.7.58
   2,3-Dihydroxybenzoate + ATP => (2,3-Dihydroxybenzoyl)adenylate + Diphosphate  (cytosol)

45. Enterochelin synthase
   3 (2,3-Dihydroxybenzoyl)adenylate + 3 L-seryl-AMP => 6 AMP + Enterochelin + 9 H+  (cytosol)

46. (L-seryl)adenylate synthase
   ATP + H+ + L-Serine <=> Diphosphate + L-seryl-AMP  (cytosol)
   Genes: NQ560_RS05650 [WP_005330495_1]

47. Dihydrofolate synthase, EC 6.3.2.17
   ATP + Dihydropteroate + L-Glutamate => ADP + 7,8-Dihydrofolate + H+ + Phosphate  (cytosol)
   Genes: NQ560_RS01585 [WP_005332467_1] or WP_081445672.1

48. Dihydrofolate reductase, EC 1.5.1.3
   7,8-Dihydrofolate + H+ + NADPH <=> NADP+ + 5,6,7,8-Tetrahydrofolate  (cytosol)
   Genes: NQ560_RS06360 [WP_005331567_1]

49. Erythrose 4-phosphate dehydrogenase, EC 1.2.1.72
   D-Erythrose 4-phosphate + H2O + NAD+ <=> 4-Phospho-D-erythronate + 2 H+ + NADH  (cytosol)
   Genes: gap [WP_005331598_1]

50. Erythronate 4-phosphate (4per) dehydrogenase, EC 1.1.1.290
   4-Phospho-D-erythronate + NAD+ <=> H+ + NADH + 2-Oxo-3-hydroxy-4-phosphobutanoate  (cytosol)

51. O-Phospho-4-hydroxy-L-threonine:2-oxoglutarate aminotransferase, EC 2.6.1.52
   L-Glutamate + 2-Oxo-3-hydroxy-4-phosphobutanoate <=> 2-Oxoglutarate + O-Phospho-4-hydroxy-L-threonine  (cytosol)
   Genes: serC [WP_005331142_1]

52. 4-Hydroxy-L-threonine synthase, EC 4.2.3.1
   H2O + O-Phospho-4-hydroxy-L-threonine => 4-Hydroxy-L-threonine + Phosphate  (cytosol)
   Genes: thrC [WP_040015570_1]

53. 4-Hydroxy-L-threonine kinase, EC 2.7.1
   4-Hydroxy-L-threonine + ATP => ADP + H+ + O-Phospho-4-hydroxy-L-threonine  (cytosol)

54. GDP diphosphokinase, EC 2.7.6.5
   ATP + GDP => AMP + H+ + Guanosine 3',5'-bis(diphosphate)  (cytosol)
   Genes: NQ560_RS05085 [WP_005335575_1]

55. Guanosine-3',5'-bis(diphosphate) 3'-diphosphatase, EC 3.1.7.2
   H2O + Guanosine 3',5'-bis(diphosphate) => GDP + Diphosphate  (cytosol)
   Genes: NQ560_RS05085 [WP_005335575_1] or NQ560_RS02740 [WP_040015758_1]

56. GTP cyclohydrolase I, EC 3.5.4.16
   GTP + H2O => 2-Amino-4-hydroxy-6-(erythro-1,2,3-trihydroxypropyl)dihydropteridine triphosphate + Formate + H+  (cytosol)
   Genes: folE [WP_005333701_1]

57. Dihydroneopterin triphosphate pyrophosphatase, EC 3.6.1.67
   2-Amino-4-hydroxy-6-(erythro-1,2,3-trihydroxypropyl)dihydropteridine triphosphate + H2O => Dihydroneopterin monophosphate + H+ + Diphosphate  (cytosol)
   Genes: NQ560_RS07975 [WP_005332616_1]

58. Dihydroneopterin monophosphate dephosphorylase, EC 3.6.1.-
   Dihydroneopterin monophosphate + H2O => Dihydroneopterin + Phosphate  (cytosol)

59. GTP cyclohydrolase II (25drapp), EC 3.5.4.25
   GTP + 3 H2O => 2,5-Diamino-6-(ribosylamino)-4-(3H)-pyrimidinone 5'-phosphate + Formate + 2 H+ + Diphosphate  (cytosol)
   Genes: NQ560_RS04290 [WP_005330652_1]

60. Diaminohydroxyphosphoribosylaminopryrimidine deaminase (25drapp), EC 3.5.4.26
   2,5-Diamino-6-(ribosylamino)-4-(3H)-pyrimidinone 5'-phosphate + H+ + H2O => 5-Amino-6-(5'-phosphoribosylamino)uracil + Ammonium  (cytosol)

61. 5-amino-6-(5-phosphoribosylamino)uracil reductase, EC 1.1.1.193
   5-Amino-6-(5'-phosphoribosylamino)uracil + H+ + NADPH => 5-Amino-6-(5'-phosphoribitylamino)uracil + NADP+  (cytosol)
   Genes: ribD [WP_040015246_1]

62. Pyrimidine phosphatase, EC 3.1.3.-
   5-Amino-6-(5'-phosphoribitylamino)uracil + H2O => 4-(1-D-Ribitylamino)-5-aminouracil + Phosphate  (cytosol)

63. GTP diphosphokinase, EC 2.7.6.5
   ATP + GTP => AMP + Guanosine 3'-diphosphate 5'-triphosphate + H+  (cytosol)
   Genes: NQ560_RS02320 [WP_005332172_1] or NQ560_RS05085 [WP_005335575_1] or NQ560_RS06285 [WP_040015334_1]

64. Guanosine 3'-diphosphate 5'-triphosphate 3'-diphosphatase, EC 3.1.7.2
   Guanosine 3'-diphosphate 5'-triphosphate + H2O => GTP + Diphosphate  (cytosol)
   Genes: NQ560_RS05085 [WP_005335575_1]

65. Hydroxymethylpyrimidine kinase (ATP), EC 2.7.1.49
   4-Amino-5-hydroxymethyl-2-methylpyrimidine + ATP => 4-Amino-2-methyl-5-phosphomethylpyrimidine + ADP + H+  (cytosol)
   Genes: thiD [WP_005333737_1] or NQ560_RS11745 [WP_005334612_1]

66. 3-methyl-2-oxobutanoate hydroxymethyltransferase, EC 2.1.2.11
   3-Methyl-2-oxobutanoate + H2O + 5,10-Methylenetetrahydrofolate => 2-Dehydropantoate + 5,6,7,8-Tetrahydrofolate  (cytosol)

67. 2-dehydropantoate 2-reductase, EC 1.1.1.169
   2-Dehydropantoate + H+ + NADPH => NADP+ + (R)-Pantoate  (cytosol)
   Genes: ilvC [WP_005331077_1] or NQ560_RS10460 [WP_005334120_1]

68. Pantothenate synthase, EC 6.3.2.1
   Beta-Alanine + ATP + (R)-Pantoate => AMP + H+ + (R)-Pantothenate + Diphosphate  (cytosol)
   Genes: cmk [WP_005332902_1]

69. Pantothenate kinase, EC 2.7.1.33
   ATP + (R)-Pantothenate => D-4'-Phosphopantothenate + ADP + H+  (cytosol)
   Genes: NQ560_RS13910 [WP_005330825_1]

70. Phosphopantothenate-cysteine ligase, EC 6.3.2.5
   D-4'-Phosphopantothenate + CTP + L-Cysteine => N-((R)-4-Phosphopantothenoyl)-L-cysteine + CMP + H+ + Diphosphate  (cytosol)
   Genes: coaBC [WP_005335355_1]

71. Phosphopantothenoylcysteine decarboxylase, EC 4.1.1.36
   N-((R)-4-Phosphopantothenoyl)-L-cysteine + H+ => CO2 + Pantetheine 4'-phosphate  (cytosol)
   Genes: coaBC [WP_005335355_1]

72. Pantetheine-phosphate adenylyltransferase, EC 2.7.7.3
   ATP + H+ + Pantetheine 4'-phosphate => Dephospho-CoA + Diphosphate  (cytosol)
   Genes: coaD [WP_005332855_1]

73. Dephospho-CoA kinase, EC 2.7.1.24
   ATP + Dephospho-CoA => ADP + CoA + H+  (cytosol)
   Genes: coaE [WP_005332574_1]

74. NAD diphosphatase, EC 3.6.1.9
   H2O + NAD+ => AMP + 2 H+ + NMN  (cytosol)
   Genes: nudC [WP_040015319_1] or ligA [WP_040015507_1]

75. Nicotinamide-nucleotide adenylyltransferase, EC 2.7.7.18
   ATP + H+ + NMN => NAD+ + Diphosphate  (cytosol)
   Genes: nadD [WP_040015479_1]

76. NAD kinase, EC 2.7.1.23
   ATP + NAD+ => ADP + H+ + NADP+  (cytosol)
   Genes: NQ560_RS08475 [WP_040015209_1]

77. NAD nucleosidase, EC 3.5.1.-
   H2O + NAD+ => ADPribose + H+ + Nicotinamide  (cytosol)

78. Nicotinamidase, EC 3.5.1.19
   H2O + Nicotinamide => Nicotinate + Ammonium  (cytosol)
   Genes: NQ560_RS06865 [WP_005333050_1]

79. NAD synthase (nh3), EC 6.3.1.5
   ATP + Deamino-NAD+ + Ammonium => AMP + H+ + NAD+ + Diphosphate  (cytosol)
   Genes: NQ560_RS06445 [WP_005331539_1]

80. Naphthoate synthase, EC 4.1.3.36
   O-Succinylbenzoyl-CoA => CoA + 1,4-Dihydroxy-2-naphthoate  (cytosol)

81. Ribosylnicotinamide kinase, EC 2.7.1.22
   ATP + N Ribosylnicotinamide C11H15N2O5 => ADP + H+ + NMN  (cytosol)
   Genes: NQ560_RS08925 [WP_005331149_1]

82. D-alanine transaminase
   D-Alanine + Pyridoxal 5'-phosphate => Pyridoxamine 5'-phosphate + Pyruvate  (cytosol)
   Genes: glyA [WP_005331643_1]

83. Glutamate-1-semialdehyde aminotransferase, EC 5.4.3.8
   L-Glutamate 1-semialdehyde <=> 5-Amino-4-oxopentanoate  (cytosol)

84. Porphobilinogen synthase, EC 4.2.1.24
   2 5-Amino-4-oxopentanoate => H+ + 2 H2O + Porphobilinogen  (cytosol)

85. Hydroxymethylbilane synthase, EC 4.3.1.8
   H2O + 4 Porphobilinogen => Hydroxymethylbilane + 4 Ammonium  (cytosol)
   Genes: hemC [WP_005335372_1]

86. Uroporphyrinogen-III synthase, EC 4.2.1.75
   Hydroxymethylbilane => H2O + Uroporphyrinogen III  (cytosol)
   Genes: WP_005335374.1

87. Uroporphyrinogen methyltransferase, EC 2.1.1.107
   2 S-Adenosyl-L-methionine + Uroporphyrinogen III => 2 S-Adenosyl-L-homocysteine + Dihydrosirohydrochlorin + H+  (cytosol)
   Genes: WP_005335370.1 or WP_005335374.1

88. Sirohydrochlorin dehydrogenase (NAD), EC 1.3.1.76
   Dihydrosirohydrochlorin + NAD+ => H+ + NADH + Sirohydrochlorin  (cytosol)
   Genes: WP_005335370.1

89. Sirohydrochlorin ferrochelatase, EC 4.99.1.4
   Fe2+ + Sirohydrochlorin => 3 H+ + Siroheme  (cytosol)
   Genes: WP_005335370.1

90. Glutamyl-tRNA reductase, EC 1.2.1.70
   L-Glutamyl-tRNA(Glu) + H+ + NADPH => L-Glutamate 1-semialdehyde + NADP+ + TRNA (Glu)  (cytosol)

91. Glutamyl-tRNA synthetase, EC 6.1.1.24
   ATP + L-Glutamate + TRNA (Glu) => AMP + L-Glutamyl-tRNA(Glu) + Diphosphate  (cytosol)
   Genes: gltX [WP_005331227_1]

92. Pyridoxine 5-phosphate phosphatase, EC 3.1.3.74
   H2O + Pyridoxine 5'-phosphate => Phosphate + Pyridoxine  (cytosol)
   Genes: NQ560_RS08300 [WP_005330337_1] or NQ560_RS13375 [WP_005333255_1]

93. Pyridoxine kinase, EC 2.7.1.35
   ATP + Pyridoxine => ADP + H+ + Pyridoxine 5'-phosphate  (cytosol)
   Genes: NQ560_RS11745 [WP_005334612_1]

94. Pyridoxal kinase, EC 2.7.1.35
   ATP + Pyridoxal => ADP + H+ + Pyridoxal 5'-phosphate  (cytosol)
   Genes: NQ560_RS11745 [WP_005334612_1]

95. Pyridoxal 5-phosphate phosphatase, EC 3.1.3.74
   H2O + Pyridoxal 5'-phosphate => Phosphate + Pyridoxal  (cytosol)
   Genes: NQ560_RS08300 [WP_005330337_1] or NQ560_RS13375 [WP_005333255_1]

Subsystem: Cofactor and Prosthetic Group Biosynthesis